Proteasome - Streptacidiphilus sp. PB12-B1b
KEGG pathway stpz03050
Organism: Streptacidiphilus sp. PB12-B1b (Prokaryotes > Bacteria > Actinomycetota > Kitasatosporales)
The steps and any description are KEGG's general ones. This genome's genes are matched to them by orthology.
Only part of this genome's gene assignments is listed here.
Class: Genetic Information Processing > Folding, sorting and degradation

## Genes
* prcA (GXW83_11745): proteasome alpha subunit [K03432; EC 3.4.25.1]
* prcB (GXW83_11740): proteasome beta subunit [K03433; EC 3.4.25.1]
